The Consensus Genome-Scale Metabolic Model of Yeast (hongzhonglu/digital_cell_course): Transport [c, erm]
Organism: Saccharomyces cerevisiae S288C
72 reactions and 3 genes.

- laurate [cytoplasm] <-> laurate [endoplasmic reticulum membrane]. laurate transport, cytoplasm-ER membrane, no gene assigned. MetaNetX MNXR135773.
- myristate [cytoplasm] <-> myristate [endoplasmic reticulum membrane]. myristate transport, cytoplasm-ER membrane, no gene assigned. MetaNetX MNXR128297.
- palmitate [cytoplasm] <-> palmitate [endoplasmic reticulum membrane]. palmitate transport, cytoplasm-ER membrane, no gene assigned. MetaNetX MNXR99101.
- palmitoleate [cytoplasm] <-> palmitoleate [endoplasmic reticulum membrane]. palmitoleate transport, cytoplasm-ER membrane, no gene assigned.
- stearate [cytoplasm] <-> stearate [endoplasmic reticulum membrane]. stearate transport, cytoplasm-ER membrane, no gene assigned. MetaNetX MNXR99109.
- oleate [cytoplasm] <-> oleate [endoplasmic reticulum membrane]. oleate transport, cytoplasm-ER membrane, no gene assigned. MetaNetX MNXR99110.
- malonyl-CoA [cytoplasm] <-> malonyl-CoA [endoplasmic reticulum membrane]. malonyl-CoA transport, cytoplasm-ER membrane, no gene assigned.
- lauroyl-CoA [cytoplasm] <-> lauroyl-CoA [endoplasmic reticulum membrane]. lauroyl-CoA transport, cytoplasm-ER membrane, no gene assigned.
- myristoyl-CoA [cytoplasm] <-> myristoyl-CoA [endoplasmic reticulum membrane]. myristoyl-CoA transport, cytoplasm-ER membrane, no gene assigned.
- palmitoyl-CoA [cytoplasm] <-> palmitoyl-CoA [endoplasmic reticulum membrane]. palmitoyl-CoA transport, cytoplasm-ER membrane, no gene assigned. MetaNetX MNXR103046.
- palmitoleoyl-CoA(4-) [cytoplasm] <-> palmitoleoyl-CoA(4-) [endoplasmic reticulum membrane]. palmitoleoyl-CoA transport, cytoplasm-ER membrane, no gene assigned.
- stearoyl-CoA [cytoplasm] <-> stearoyl-CoA [endoplasmic reticulum membrane]. stearoyl-CoA transport, cytoplasm-ER membrane, no gene assigned. MetaNetX MNXR104598.
- oleoyl-CoA [cytoplasm] <-> oleoyl-CoA [endoplasmic reticulum membrane]. oleoyl-CoA transport, cytoplasm-ER membrane, no gene assigned. MetaNetX MNXR128426.
- icosanoyl-CoA [cytoplasm] <-> icosanoyl-CoA [endoplasmic reticulum membrane]. icosanoyl-CoA transport, cytoplasm-ER membrane, no gene assigned.
- docosanoyl-CoA [cytoplasm] <-> docosanoyl-CoA [endoplasmic reticulum membrane]. docosanoyl-CoA transport, cytoplasm-ER membrane, no gene assigned.
- tetracosanoyl-CoA [cytoplasm] <-> tetracosanoyl-CoA [endoplasmic reticulum membrane]. tetracosanoyl-CoA transport, cytoplasm-ER membrane, no gene assigned. MetaNetX MNXR137463.
- hexacosanoyl-CoA [cytoplasm] <-> hexacosanoyl-CoA [endoplasmic reticulum membrane]. hexacosanoyl-CoA transport, cytoplasm-ER membrane, no gene assigned. MetaNetX MNXR124347.
- H+ [cytoplasm] <-> H+ [endoplasmic reticulum membrane]. H+ transport, cytoplasm-ER membrane, no gene assigned. MetaNetX MNXR100765.
- H2O [cytoplasm] <-> H2O [endoplasmic reticulum membrane]. H2O transport, cytoplasm-ER membrane, encoded by AQY2 or AQY1. MetaNetX MNXR98641.
- carbon dioxide [cytoplasm] <-> carbon dioxide [endoplasmic reticulum membrane]. CO2 transport, cytoplasm-ER membrane, no gene assigned. MetaNetX MNXR96810.
- coenzyme A [cytoplasm] <-> coenzyme A [endoplasmic reticulum membrane]. coenzyme A transport, cytoplasm-ER membrane, no gene assigned. MetaNetX MNXR96815.
- NADPH [cytoplasm] <-> NADPH [endoplasmic reticulum membrane]. NADPH transport, cytoplasm-ER membrane, no gene assigned. MetaNetX MNXR101894.
- NADP(+) [cytoplasm] <-> NADP(+) [endoplasmic reticulum membrane]. NADP(+) transport, cytoplasm-ER membrane, no gene assigned. MetaNetX MNXR101896.
- oxygen [cytoplasm] <-> oxygen [endoplasmic reticulum membrane]. O2 transport, cytoplasm-ER membrane, no gene assigned. MetaNetX MNXR102090.
- NADH [cytoplasm] <-> NADH [endoplasmic reticulum membrane]. NADH transport, cytoplasm-ER membrane, no gene assigned. MetaNetX MNXR101881.
- NAD [cytoplasm] <-> NAD [endoplasmic reticulum membrane]. NAD transport, cytoplasm-ER membrane, no gene assigned. MetaNetX MNXR101900.
- glycerol 3-phosphate [cytoplasm] <-> glycerol 3-phosphate [endoplasmic reticulum membrane]. glycerol 3-phosphate transport, cytoplasm-ER membrane, no gene assigned. MetaNetX MNXR100308.
- dihydroxyacetone phosphate [cytoplasm] <-> dihydroxyacetone phosphate [endoplasmic reticulum membrane]. dihydroxyacetone phosphate transport, cytoplasm-ER membrane, no gene assigned. MetaNetX MNXR97366.
- diphosphate [cytoplasm] <-> diphosphate [endoplasmic reticulum membrane]. diphosphate transport, cytoplasm-ER membrane, no gene assigned. MetaNetX MNXR103112.
- phosphate [cytoplasm] <-> phosphate [endoplasmic reticulum membrane]. phosphate transport, cytoplasm-ER membrane, no gene assigned. MetaNetX MNXR102871.
- CTP [cytoplasm] <-> CTP [endoplasmic reticulum membrane]. CTP transport, cytoplasm-ER membrane, no gene assigned. MetaNetX MNXR96946.
- CDP [cytoplasm] <-> CDP [endoplasmic reticulum membrane]. CDP transport, cytoplasm-ER membrane, no gene assigned. MetaNetX MNXR96562.
- CMP [cytoplasm] <-> CMP [endoplasmic reticulum membrane]. CMP transport, cytoplasm-ER membrane, no gene assigned. MetaNetX MNXR96806.
- CDP-ethanolamine [cytoplasm] <-> CDP-ethanolamine [endoplasmic reticulum membrane]. CDP-ethanolamine transport, cytoplasm-ER membrane, no gene assigned.
- CDP-choline [cytoplasm] <-> CDP-choline [endoplasmic reticulum membrane]. CDP-choline transport, cytoplasm-ER membrane, no gene assigned. MetaNetX MNXR105436.
- ATP [cytoplasm] <-> ATP [endoplasmic reticulum membrane]. ATP transport, cytoplasm-ER membrane, no gene assigned. MetaNetX MNXR96140.
- AMP [cytoplasm] <-> AMP [endoplasmic reticulum membrane]. AMP transport, cytoplasm-ER membrane, no gene assigned. MetaNetX MNXR95830.
- L-serine [cytoplasm] <-> L-serine [endoplasmic reticulum membrane]. L-serine transport, cytoplasm-ER membrane, encoded by GAP1. MetaNetX MNXR104354.
- myo-inositol [cytoplasm] <-> myo-inositol [endoplasmic reticulum membrane]. myo-inositol transport, cytoplasm-ER membrane, no gene assigned. MetaNetX MNXR100848.
- S-adenosyl-L-methionine [cytoplasm] <-> S-adenosyl-L-methionine [endoplasmic reticulum membrane]. S-adenosyl-L-methionine transport, cytoplasm-ER membrane, no gene assigned. MetaNetX MNXR95809.
- S-adenosyl-L-homocysteine [cytoplasm] <-> S-adenosyl-L-homocysteine [endoplasmic reticulum membrane]. S-adenosyl-L-homocysteine transport, cytoplasm-ER membrane, no gene assigned. MetaNetX MNXR95626.
- episterol [cytoplasm] <-> episterol [endoplasmic reticulum membrane]. episterol transport, cytoplasm-ER membrane, no gene assigned. MetaNetX MNXR97944.
- fecosterol [cytoplasm] <-> fecosterol [endoplasmic reticulum membrane]. fecosterol transport, cytoplasm-ER membrane, no gene assigned. MetaNetX MNXR99529.
- lanosterol [cytoplasm] <-> lanosterol [endoplasmic reticulum membrane]. lanosterol transport, cytoplasm-ER membrane, no gene assigned. MetaNetX MNXR101014.
- ergosterol [cytoplasm] <-> ergosterol [endoplasmic reticulum membrane]. ergosterol transport, cytoplasm-ER membrane, no gene assigned. MetaNetX MNXR97950.
- zymosterol [cytoplasm] <-> zymosterol [endoplasmic reticulum membrane]. zymosterol transport, cytoplasm-ER membrane, no gene assigned. MetaNetX MNXR105285.
- diglyceride (1-16:0, 2-16:1) [cytoplasm] <-> diglyceride (1-16:0, 2-16:1) [endoplasmic reticulum membrane]. diglyceride (1-16:0, 2-16:1) transport, cytoplasm-ER membrane, no gene assigned.
- diglyceride (1-16:1, 2-16:1) [cytoplasm] <-> diglyceride (1-16:1, 2-16:1) [endoplasmic reticulum membrane]. diglyceride (1-16:1, 2-16:1) transport, cytoplasm-ER membrane, no gene assigned.
- diglyceride (1-18:0, 2-16:1) [cytoplasm] <-> diglyceride (1-18:0, 2-16:1) [endoplasmic reticulum membrane]. diglyceride (1-18:0, 2-16:1) transport, cytoplasm-ER membrane, no gene assigned.
- diglyceride (1-18:1, 2-16:1) [cytoplasm] <-> diglyceride (1-18:1, 2-16:1) [endoplasmic reticulum membrane]. diglyceride (1-18:1, 2-16:1) transport, cytoplasm-ER membrane, no gene assigned.
- diglyceride (1-16:0, 2-18:1) [cytoplasm] <-> diglyceride (1-16:0, 2-18:1) [endoplasmic reticulum membrane]. diglyceride (1-16:0, 2-18:1) transport, cytoplasm-ER membrane, no gene assigned.
- diglyceride (1-16:1, 2-18:1) [cytoplasm] <-> diglyceride (1-16:1, 2-18:1) [endoplasmic reticulum membrane]. diglyceride (1-16:1, 2-18:1) transport, cytoplasm-ER membrane, no gene assigned.
- diglyceride (1-18:0, 2-18:1) [cytoplasm] <-> diglyceride (1-18:0, 2-18:1) [endoplasmic reticulum membrane]. diglyceride (1-18:0, 2-18:1) transport, cytoplasm-ER membrane, no gene assigned.
- diglyceride (1-18:1, 2-18:1) [cytoplasm] <-> diglyceride (1-18:1, 2-18:1) [endoplasmic reticulum membrane]. diglyceride (1-18:1, 2-18:1) transport, cytoplasm-ER membrane, no gene assigned.
- 1-phosphatidyl-1D-myo-inositol (1-16:0, 2-16:1) [cytoplasm] <-> 1-phosphatidyl-1D-myo-inositol (1-16:0, 2-16:1) [endoplasmic reticulum membrane]. 1-phosphatidyl-1D-myo-inositol (1-16:0, 2-16:1) transport, cytoplasm-ER membrane, no gene assigned.
- 1-phosphatidyl-1D-myo-inositol (1-16:1, 2-16:1) [cytoplasm] <-> 1-phosphatidyl-1D-myo-inositol (1-16:1, 2-16:1) [endoplasmic reticulum membrane]. 1-phosphatidyl-1D-myo-inositol (1-16:1, 2-16:1) transport, cytoplasm-ER membrane, no gene assigned.
- 1-phosphatidyl-1D-myo-inositol (1-18:0, 2-16:1) [cytoplasm] <-> 1-phosphatidyl-1D-myo-inositol (1-18:0, 2-16:1) [endoplasmic reticulum membrane]. 1-phosphatidyl-1D-myo-inositol (1-18:0, 2-16:1) transport, cytoplasm-ER membrane, no gene assigned.
- 1-phosphatidyl-1D-myo-inositol (1-18:1, 2-16:1) [cytoplasm] <-> 1-phosphatidyl-1D-myo-inositol (1-18:1, 2-16:1) [endoplasmic reticulum membrane]. 1-phosphatidyl-1D-myo-inositol (1-18:1, 2-16:1) transport, cytoplasm-ER membrane, no gene assigned.
- 1-phosphatidyl-1D-myo-inositol (1-16:0, 2-18:1) [cytoplasm] <-> 1-phosphatidyl-1D-myo-inositol (1-16:0, 2-18:1) [endoplasmic reticulum membrane]. 1-phosphatidyl-1D-myo-inositol (1-16:0, 2-18:1) transport, cytoplasm-ER membrane, no gene assigned.
- 1-phosphatidyl-1D-myo-inositol (1-16:1, 2-18:1) [cytoplasm] <-> 1-phosphatidyl-1D-myo-inositol (1-16:1, 2-18:1) [endoplasmic reticulum membrane]. 1-phosphatidyl-1D-myo-inositol (1-16:1, 2-18:1) transport, cytoplasm-ER membrane, no gene assigned.
- 1-phosphatidyl-1D-myo-inositol (1-18:0, 2-18:1) [cytoplasm] <-> 1-phosphatidyl-1D-myo-inositol (1-18:0, 2-18:1) [endoplasmic reticulum membrane]. 1-phosphatidyl-1D-myo-inositol (1-18:0, 2-18:1) transport, cytoplasm-ER membrane, no gene assigned.
- 1-phosphatidyl-1D-myo-inositol (1-18:1, 2-18:1) [cytoplasm] <-> 1-phosphatidyl-1D-myo-inositol (1-18:1, 2-18:1) [endoplasmic reticulum membrane]. 1-phosphatidyl-1D-myo-inositol (1-18:1, 2-18:1) transport, cytoplasm-ER membrane, no gene assigned.
- sn-glycero-3-phosphocholine [endoplasmic reticulum membrane] <-> sn-glycero-3-phosphocholine [cytoplasm]. sn-glycero-3-phosphocholine transport, ER membrane-cytoplasm, no gene assigned. MetaNetX MNXR99874.
- ergosterol ester backbone [endoplasmic reticulum membrane] <-> ergosterol ester backbone [cytoplasm]. ergosterol ester transport, ER membrane-cytoplasm, no gene assigned. pseudo-reaction part of the SLIMEr formalism (PR #112); units in mg/gDWh
- phosphatidyl-L-serine backbone [endoplasmic reticulum membrane] <-> phosphatidyl-L-serine backbone [cytoplasm]. phosphatidyl-L-serine transport, ER membrane-cytoplasm, no gene assigned. MetaNetX MNXR103315. pseudo-reaction part of the SLIMEr formalism (PR #112); units in mg/gDWh
- phosphatidylcholine backbone [endoplasmic reticulum membrane] <-> phosphatidylcholine backbone [cytoplasm]. phosphatidylcholine transport, ER membrane-cytoplasm, no gene assigned. MetaNetX MNXR102406. pseudo-reaction part of the SLIMEr formalism (PR #112); units in mg/gDWh
- phosphatidylethanolamine backbone [endoplasmic reticulum membrane] <-> phosphatidylethanolamine backbone [cytoplasm]. phosphatidylethanolamine transport, ER membrane-cytoplasm, no gene assigned. MetaNetX MNXR102505. pseudo-reaction part of the SLIMEr formalism (PR #112); units in mg/gDWh
- triglyceride backbone [endoplasmic reticulum membrane] <-> triglyceride backbone [cytoplasm]. triglyceride transport, ER membrane-cytoplasm, no gene assigned. MetaNetX MNXR104713. pseudo-reaction part of the SLIMEr formalism (PR #112); units in mg/gDWh
- phosphatidate backbone [endoplasmic reticulum membrane] -> phosphatidate backbone [cytoplasm]. phosphatidate transport, no gene assigned. pseudo-reaction part of the SLIMEr formalism (PR #112); units in mg/gDWh
- diglyceride backbone [endoplasmic reticulum membrane] -> diglyceride backbone [cytoplasm]. diglyceride transport, no gene assigned. pseudo-reaction part of the SLIMEr formalism (PR #112); units in mg/gDWh
- sn-2-acyl-1-lysophosphatidylinositol backbone [endoplasmic reticulum membrane] -> sn-2-acyl-1-lysophosphatidylinositol backbone [cytoplasm]. sn-2-acyl-1-lysophosphatidylinositol transport, no gene assigned. pseudo-reaction part of the SLIMEr formalism (PR #112); units in mg/gDWh
- ATP [cytoplasm] + ADP [endoplasmic reticulum membrane] <-> ADP [cytoplasm] + ATP [endoplasmic reticulum membrane]. ATP transport (EC 2.7.4.6), no gene assigned. MetaNetX MNXR96123. added after Gapfilling (PR #185); rhea:34999; unknown transporter

Genes: AQY2, AQY1, GAP1